Nucleotide sugar metabolism in Escherichia coli E24377A
Subsystem of AGORA2 Escherichia coli E24377A, a genome-scale metabolic model of Escherichia coli E24377A, version 2.01. It holds 6 reactions and 15 genes.

1. GTP:alpha-D-glucose-1-phosphate guanylyltransferase
   D-Glucose 1-phosphate + GTP + H+ => GDP-glucose + Diphosphate  (cytosol)
   Genes: WP_000011590.1 or ECE24377A_RS06570

2. CDP-3,6-dideoxy-D-glucose 2-epimerase
   CDP-3,6-dideoxy-D-glucose <=> CDP-3,6-dideoxy-D-mannose  (cytosol)
   Genes: WP_000866672.1 or ECE24377A_RS22990

3. ADP:glucose-1-phosphate adenylyltransferase
   ADP + D-Glucose 1-phosphate + H+ <=> ADP alpha-D-glucoside(2-) + phosphate  (cytosol)
   Genes: WP_001090383.1

4. Glucose-1-Phosphate Thymidylyltransferase, EC 2.7.7.24
   dTTP + D-Glucose 1-phosphate + H+ => dTDP-glucose(2-) + Diphosphate  (cytosol)
   Genes: ECE24377A_RS13280 or ECE24377A_RS03485 or ECE24377A_RS23005 or WP_000857521.1
   MetaNetX MNXR69063

5. DTDPglucose 4, 6-Dehydratase, EC 4.2.1.46
   dTDP-glucose(2-) => dTDP-4-dehydro-6-deoxy-alpha-D-glucose(2-) + H2O  (cytosol)
   Genes: WP_000699436.1 or ECE24377A_RS13290 or WP_001226587.1 or ECE24377A_RS23000
   MetaNetX MNXR5009

6. ATP:D-ribose-5-phosphate 1-phosphotransferase
   ATP + alpha-D-Ribose 5-phosphate <=> ADP + H+ + D-Ribose 1,5-bisphosphate  (cytosol)
   Genes: WP_000068079.1 or ECE24377A_RS08475